AGORA2 Escherichia coli C 34666: Alanine and aspartate metabolism
Organism: Escherichia coli C 34666
12 reactions and 17 genes.

- L-alanine ⇌ D-alanine in the cytosol. Alanine Racemase (EC 5.1.1.1), encoded by 1116002.3.2024.peg or 1116002.3.5105.peg.
- 2 D-alanine + ATP → ADP + D-Alanyl-D-alanine + H+ + phosphate in the cytosol. D-alanine--D-alanine ligase (EC 6.3.2.4), no gene assigned.
- D-alanine + FAD + H2O → FADH2 + Ammonium + Pyruvate in the cytosol. D-Amino acid dehydrogenase (EC 1.4.99.1), encoded by WP_001266908.1 or ECC34666_RS16345.
- N-acetyl-L-aspartate(2-) + H2O → Acetate + L-aspartate in the cytosol. N-Acetyl-L-Aspartate Amidohydrolase (EC 3.5.1.15), encoded by ECC34666_RS13465.
- L-aspartate + ATP + L-citrulline → AMP + N(omega)-(L-Arginino)succinate + H+ + Diphosphate in the cytosol. Argininosuccinate Synthase (EC 6.3.4.5), encoded by 1116002.3.4165_23.peg.
- N(omega)-(L-Arginino)succinate ⇌ L-arginine + Fumarate in the cytosol. Argininosuccinate Lyase (EC 4.3.2.1), encoded by 1116002.3.1921_25.peg or 1116002.3.5006_26.peg.
- L-aspartate + ATP + L-glutamine + H2O → AMP + L-asparagine + L-glutamate + H+ + Diphosphate in the cytosol. Asparagine Synthase (Glutamine-Hydrolysing) (EC 6.3.5.4), encoded by 1116002.3.1245_11.peg.
- L-aspartate + ATP + Ammonium ⇌ ADP + L-asparagine + H+ + phosphate in the cytosol. L Aspartate ammonia ligase ADP forming, encoded by ECC34666_RS07450.
- L-asparagine + H2O → L-aspartate + Ammonium in the cytosol. L-Asparagine Amidohydrolase / Cyanoamino Acid Metabolism / Nitrogen Metabolism Ec:3.5.1.1 Ec:3.5.1.38, encoded by 1116002.3.2647_16.peg or 1116002.3.3907_15.peg.
- L-aspartate + ATP + Ammonium → AMP + L-asparagine + H+ + Diphosphate in the cytosol. asparagine synthetase (EC 6.3.1.1), encoded by 1116002.3.4792.peg.
- L-aspartate → Fumarate + Ammonium in the cytosol. L-aspartase (EC 4.3.1.1), encoded by ECC34666_RS01590 or WP_000069437.1.
- 2-Oxoglutarate + L-aspartate ⇌ L-glutamate + Oxaloacetate in the cytosol. Aspartate Transaminase (EC 2.6.1.1), encoded by 1116002.3.1557.peg or 1116002.3.5507.peg.

Genes: 1116002.3.2024.peg, 1116002.3.5105.peg, 1116002.3.1921_25.peg, 1116002.3.5006_26.peg, 1116002.3.4165_23.peg, 1116002.3.1245_11.peg, 1116002.3.4792.peg, ECC34666_RS07450, ECC34666_RS01590, WP_000069437.1, 1116002.3.1557.peg, 1116002.3.5507.peg, WP_001266908.1, ECC34666_RS16345, ECC34666_RS13465, 1116002.3.2647_16.peg, 1116002.3.3907_15.peg